NT5042 (franciscozorrilla/melanie_screen_GEMs), a genome-scale metabolic model of an organism or community that the file does not name: subsystems with one or two reactions
The model file names no subsystems; reactions are grouped by the subsystem or pathway that their identifiers have in BiGG, VMH, KEGG or MetaCyc, so a group may be only a fragment of its pathway.

Benzoate degradation
- CoA + 3-Oxoadipyl-CoA -> Acetyl-CoA + Succinyl-CoA in the cytosol. 3-oxoadipyl-CoA thiolase (EC 2.3.1.174), encoded by NC_014334_2_1627.

Tyrosine metabolism
- 5-Carboxymethyl-2-hydroxymuconate -> 5-Carboxy-2-oxohept-3-enedioate in the cytosol. 5 carboxymethyl 2 hydroxymuconate delta isomerase (EC 5.3.3.10), no gene assigned.

Carbohydrate Metabolism
- (S)-2-Acetolactate + H+ -> CO2 + R Acetoin in the cytosol. Acetolactate decarboxylase (EC 4.1.1.5), encoded by NC_014334_2_1676.

Pyruvate Met
- Acetyl phosphate + H2O -> Acetate + H+ + Phosphate in the cytosol. Acylphosphatase (2) (EC 3.6.1.7), encoded by NC_014334_2_1520.

Nucleotides
- DAMP + DATP <-> 2 DADP in the cytosol. Adenylate kinase (d form), encoded by NC_014334_2_2237.

Murein Recycling
- Two linked disacharide tetrapeptide murein units (uncrosslinked, middle of chain) -> 2 N-Acetyl-D-glucosamine(anhydrous)N-Acetylmuramyl-tetrapeptide in the periplasm. Murein lytic transglycosylase (murein4p4p) (periplasm), no gene assigned.
- N-Acetyl-D-glucosamine(anhydrous)N-Acetylmuramyl-tetrapeptide + H2O -> L-alanine-D-glutamate-meso-2,6-diaminoheptanedioate-D-alanine + N-Acetyl-D-glucosamine(anhydrous)N-Acetylmuramic acid in the periplasm. N-Acetyl-D-glucosamine(anhydrous)N-Acetylmuramyl-tetrapeptide amidase (periplasm), no gene assigned.

Purine metabolism (De novo)
- 5-amino-1-(5-phospho-D-ribosyl)imidazole + ATP + CO2 + H2O -> 5-amino-1-(5-phospho-D-ribosyl)imidazole-4-carboxylate + ADP + 2 H+ + Phosphate in the cytosol. Phosphoribosylaminoimidazole carboxylase  ATP dependent, encoded by NC_014334_2_1597 and NC_014334_2_1598.

Glycerolipid metabolism
- D-Glyceraldehyde + H+ + NADPH -> Glycerol + NADP+ in the cytosol. Alcohol dehydrogenase  glycerol  NADP (EC 1.1.1.72), encoded by NC_014334_2_2357 or NC_014334_2_2589.
- ATP + Dihydroxyacetone -> ADP + Dihydroxyacetone phosphate + H+ in the cytosol. Dihydroxyacetone kinase (EC 2.7.1.29), encoded by NC_014334_2_429.

Redox Metabolism
- Formaldehyde + H2O + NAD+ -> Formate + 2 H+ + NADH in the cytosol. Aldehyde dehydrogenase  formaldehyde  NAD (EC 1.2.1.46), encoded by NC_014334_2_1999.

Alanine, aspartate and glutamate metabolism
- L-Aspartate + H+ -> L-Alanine + CO2 in the cytosol. Aspartate 4-decarboxylase (EC 4.1.1.12), encoded by NC_014334_2_2507.
- Pyruvate + L-Serine <-> L-Alanine + Hydroxypyruvate in the cytosol. Serine-pyruvate aminotransferase (EC 2.6.1.51), no gene assigned.

Aromatic Compound degradation
- ATP + CoA + 4 H+ + Benzoate -> AMP + Diphosphate + Benzoyl-CoA in the cytosol. Benzoate CoA ligase (EC 6.2.1.25), no gene assigned.
- CoA + 4 H+ + O-Succinylbenzoyl-CoA <-> Succinyl-CoA + Benzoyl-CoA in the cytosol. Benzoylsuccinyl-CoA thiolase, no gene assigned.

Lipid & Cell Wall Metabolism
- H2O + 0.02 CDPdiacylglycerol (Saureus) -> CMP + 2 H+ + 0.02 Phosphatidate (Saureus) in the cytosol. CDP-Diacylglycerol pyrophostatase (Saureus), no gene assigned.
- CTP + H+ + 0.02 Phosphatidate (Saureus) <-> Diphosphate + 0.02 CDPdiacylglycerol (Saureus) in the cytosol. CDP-Diacylglycerol synthetase (Saureus), encoded by NC_014334_2_1424.

Alternate Carbon and Nitrogen source, Amines and Polyamines Metabolism
- H2O + Choline sulfate -> Choline + H+ + Sulfate in the cytosol. CHOLINE-SULFATASE-RXN (EC 3.1.6.6), no gene assigned.

Purine metabolism
- ATP + Deoxyadenosine -> ADP + DAMP + H+ in the cytosol. Deoxyadenosine kinase (EC 2.7.1.76), encoded by NC_014334_2_1075.
- ATP + IDP -> ADP + ITP in the cytosol. Nucleoside diphosphate kinase  ATPIDP (EC 2.7.4.6), encoded by NC_014334_2_640.

Polyprenyl Metabolism
- Farnesyl diphosphate + 7 Isopentenyl diphosphate -> 7 Diphosphate + All trans Decaprenyl diphosphate in the cytosol. Decaprenyl synthase (EC 2.5.1.91), no gene assigned.
- Isopentenyl diphosphate + All trans Decaprenyl diphosphate -> Diphosphate + Undecaprenyl diphosphate in the cytosol. Undecaprenyl-diphosphate synthase, encoded by NC_014334_2_1425.

Fatty Acid Degradation
- ATP + CoA + Tetradecanoate (n-C14:0) -> AMP + Diphosphate + Tetradecanoyl-CoA (n-C14:0CoA) in the cytosol. Fatty acid  CoA ligase  tetradecanoate, encoded by NC_014334_2_2208.

Fatty acid activation
- ATP + CoA + Hexadecanoate (n-C16:0) -> AMP + Palmitoyl-CoA (n-C16:0CoA) + Diphosphate in the cytosol. Fatty acid  CoA ligase  hexadecanoate (EC 6.2.1.3), encoded by NC_014334_2_2208.

Fructose and mannose metabolism
- D-Fructose 1-phosphate <-> Dihydroxyacetone phosphate + D-Glyceraldehyde in the cytosol. D Fructose 1 phosphate D glyceraldehyde 3 phosphate lyase (EC 4.1.2.13), encoded by NC_014334_2_248 or NC_014334_2_359 or NC_014334_2_438.
- NAD+ + D-Sorbitol -> D-Fructose + H+ + NADH in the cytosol. D sorbitol dehydrogenase  D fructose producing (EC 1.1.1.15), encoded by NC_014334_2_2521.

Phosphate and sulfur
- Methanesulfonate + O2 + Flavin mononucleotide reduced -> Formaldehyde + FMN + H+ + H2O + Sulfite in the cytosol. FmnRD dependent monooxygenase  methanesulfonate, no gene assigned.
- 4 H+ + 3 NADPH + Sulfite -> 3 H2O + Hydrogen sulfide + 3 NADP+ in the cytosol. Sulfite reductase  NADPH2 (EC 1.8.1.2), encoded by NC_014334_2_207.

Iron uptake and metabolism
- 2 Flavodoxin semi oxidized + NADPH -> 2 Flavodoxin reduced + H+ + NADP+ in the cytosol. Flavodoxin reductase (NADPH), no gene assigned.

Photosynthesis
- H+ + NADP+ + 2 Reduced ferredoxin <-> NADPH + 2 Oxidized ferredoxin in the cytosol. Ferredoxin---NADP+ reductase (EC 1.18.1.2), encoded by NC_014334_2_960.

Glycine, serine and threonine metabolism
- Glycine + H+ + Lipoylprotein -> CO2 + S Aminomethyldihydrolipoylprotein in the cytosol. Glycine-cleavage complex (EC 1.4.4.2), encoded by NC_014334_2_1045.
- NAD+ + Dihydrolipoyl carrier protein LarG -> H+ + NADH + Lipoyl carrier protein LarG in the cytosol. Dihydrolipoamide dehydrogenase, encoded by NC_014334_2_1045.

One carbon pool by folate
- 5,6,7,8-Tetrahydrofolate + S Aminomethyldihydrolipoylprotein -> 5,10-Methylenetetrahydrofolate + Ammonium + Dihydrolipolprotein in the cytosol. Glycine cleavage complex (EC 2.1.2.10), encoded by NC_014334_2_1045.

Glucan Metabolism
- 3 H2O + Beta-1,3/1,4-glucan (Barley, n=4, Glc beta1->3,4 Glc) -> 4 D-Glucose in the cytosol. Glucan hydrolysis by beta-1,4- and beta-1,3 glucosidase, encoded by NC_014334_2_592.
- 5 H2O + Beta-1,3/1,4-glucan (Barley, n=6, Glc beta1->3,4 Glc) -> 6 D-Glucose in the cytosol. Glucan hydrolysis by beta-1,4- and beta-1,3 glucosidase, encoded by NC_014334_2_592.

Glyoxylate Metabolism
- ATP + (R)-Glycerate -> 3-Phospho-D-glycerate + ADP + H+ in the cytosol. Glycerate kinase (EC 2.7.1.31), encoded by NC_014334_2_370.
- Glyoxylate + H+ + NADH -> Glycolate + NAD+ in the cytosol. Glycolate dehydrogenase (NAD) (EC 1.1.1.79), encoded by NC_014334_2_2631.

Glyoxylate and dicarboxylate metabolism
- Glycolate + O2 -> Glyoxylate + Hydrogen peroxide in the cytosol. Glycolate oxidase (EC 1.1.3.15), encoded by NC_014334_2_2085.

Calvin cycle/Pentose phosphate pathway
- (R)-S-Lactoylglutathione <-> Reduced glutathione + Methylglyoxal in the cytosol. Glyoxalase I; Ni-dependent (EC 4.4.1.5), encoded by NC_014334_2_1535.

Glutathione metabolism
- 2 Reduced glutathione + Hydrogen peroxide -> Oxidized glutathione + 2 H2O in the cytosol. Glutathione peridoxase (EC 1.11.1.9), encoded by NC_014334_2_746.

Glycine, serine, alanine, and threonine metabolism
- L-Homoserine + NAD+ <-> L-Aspartate 4-semialdehyde + H+ + NADH in the cytosol. HSDx (EC 1.1.1.3), encoded by NC_014334_2_1929.

Fatty acid elongation
- Acetyl-CoA + 20 H+ + 7 Malonyl-CoA + 14 NADPH -> 7 CO2 + 8 CoA + 6 H2O + Hexadecanoate (n-C16:0) + 14 NADP+ in the cytosol. B-ketoacyl synthetase (palmitate, n-C16:0) (EC 2.3.1.85), encoded by NC_014334_2_1898 or (NC_014334_2_1894 and NC_014334_2_1895) or (NC_014334_2_1894 and NC_014334_2_1895 and NC_014334_2_1898).

Anaplerotic Pathway
- Menaquinol 8 + 2 Pyruvate + Dihydrolipoyl carrier protein LarG <-> 2 D-Lactate + Menaquinone 8 + Lipoyl carrier protein LarG in the cytosol. Lactate dehydrogenase, encoded by NC_014334_2_1045 and NC_014334_2_2085.

Laminarine Metabolism
- H2O + Laminaribiose -> 2 D-Glucose in the cytosol. Laminaribiase, encoded by NC_014334_2_592.

1 2 Propanediol Catabolism
- CoA + NAD+ + Propanal <-> H+ + NADH + Propanoyl-CoA in the cytosol. Methylmalonate-semialdehyde dehydrogenase (propanol) (EC 1.2.1.87), encoded by NC_014334_2_241.

Inositol Metabolism
- CoA + Malonate semialdehyde + NAD+ -> Acetyl-CoA + CO2 + NADH in the cytosol. Methylmalonate-semialdehyde dehydrogenase (malonic semialdehyde) (EC 1.2.1.27), encoded by NC_014334_2_241.

Sulfur metabolism
- 3 H2O + 3 NADP+ + Methanethiol <-> 4 H+ + Methanesulfonate + 3 NADPH in the cytosol. Metanesulfonate reductase  NADPH2 (EC 1.8.2.2), no gene assigned.

Wood Ljungadhl Pathway
- H+ + 5,10-Methylenetetrahydrofolate + 2 NADH + Ferredoxin (oxidized form 4:2) <-> 5-Methyltetrahydrofolate + 2 NAD+ + Ferredoxin (reduced form 4:2) in the cytosol. 5,10-methylenetetrahydrofolate reductase (Ferredoxin) Electron bifurcating, no gene assigned.

Nitrogen metabolism
- H+ + Nitrous oxide + NADH -> H2O + NAD+ + Nitrogen in the cytosol. Nitrous oxide reductase (nadh) (EC 1.7.99.6), no gene assigned.
- 16 ATP + 16 H2O + 4 Ferredoxin (reduced form 4:2) + Nitrogen -> 16 ADP + 6 H+ + H2 + 2 Ammonium + 16 Phosphate + 4 Ferredoxin (oxidized form 4:2) in the cytosol. Nitrogenase, encoded by NC_014334_2_225.

Oxidoreduction of electron transfer metabolites
- 4.5 H+ [cytosol] + NADH [cytosol] + Ubiquinone-8 [cytosol] -> NAD+ [cytosol] + Ubiquinol-8 [cytosol] + 3.5 H+ [extracellular space]. NADH dehydrogenase (ubiquinone-8 & 3.5 protons) (EC 1.6.5.3), encoded by NC_014334_2_2373.
- H+ + NADPH + Succinyl-CoA <-> CoA + NADP+ + Succinic semialdehyde in the cytosol. Succinyl-coA reductase (NADPH) (EC 1.2.1.76), no gene assigned.

Nicotinate and nicotinamide metabolism
- H+ + Nicotinate + 5-Phospho-alpha-D-ribose 1-diphosphate -> Nicotinate D-ribonucleotide + Diphosphate in the cytosol. NAPRTase (EC 2.4.2.11), encoded by NC_014334_2_1644 or NC_014334_2_2532.

Biomass and maintenance functions
- ATP + H2O -> ADP + H+ + Phosphate in the cytosol. Nucleoside-triphosphatase (ATP) (EC 3.6.4.9), encoded by NC_014334_2_1408 or NC_014334_2_1466 or NC_014334_2_2279.
- ATP + H2O -> ADP + H+ + Phosphate in the cytosol. ATP maintenance requirement (EC 3.6.1.15, 3.6.1.3, 3.6.1.5), spontaneous (no gene).

ORN transport
- ATP [cytosol] + H2O [cytosol] + Ornithine [extracellular space] -> ADP [cytosol] + H+ [cytosol] + Ornithine [cytosol] + Phosphate [cytosol]. Ornithine transport via ABC system (EC 3.6.3.21), encoded by NC_014334_2_2601 or (NC_014334_2_2601 and NC_014334_2_487).

TCA cycle
- ATP + Bicarbonate + Pyruvate -> ADP + H+ + Oxaloacetate + Phosphate in the cytosol. Pyruvate carboxylase (EC 6.4.1.1), encoded by NC_014334_2_1182 or NC_014334_2_1690.
- NAD+ + Dihydrolipoamide -> H+ + NADH + Lipoamide in the cytosol. Pyruvate dehydrogenase (dihydrolipoamide dehydrogenase) reversible (EC 1.8.1.4), encoded by NC_011352_1_27 or NC_014334_2_1176.

Gluconeogenesis
- H+ + Pyruvate + Lipoamide -> CO2 + S-Acetyldihydrolipoamide in the cytosol. Pyruvate dehydrogenase (lipoamide) (EC 1.2.4.1), encoded by NC_011352_1_27.
- CoA + S-Acetyldihydrolipoamide <-> Acetyl-CoA + Dihydrolipoamide in the cytosol. Pyruvate dehydrogenase (dihydrolipoamide) reversible (EC 2.3.1.12), no gene assigned.

Propanoate metabolism
- ATP + Bicarbonate + Propanoyl-CoA -> ADP + H+ + (S)-Methylmalonyl-CoA + Phosphate in the cytosol. Propionyl-CoA carboxylase (EC 6.4.1.3), encoded by NC_014334_2_1698.

Respiration
- ATP + Diphosphate -> ADP + Inorganic triphosphate in the cytosol. Polyphosphate kinase, encoded by NC_014334_2_2355 or NC_014334_2_940.
- ATP + Phosphate -> ADP + Diphosphate in the cytosol. Polyphosphate kinase, encoded by NC_014334_2_940.

Raffinose Metabolism
- H2O + Raffinose -> D-Fructose + Melibiose in the cytosol. Raffinose hydrolyzing enzyme (EC 3.2.1.26), encoded by NC_014334_2_1885.

Alternate Carbon source
- H2O + Raffinose -> D-Fructose + Melibiose in the periplasm. Raffinose hydrolase (EC 3.2.1.26), no gene assigned.

PEP-dependent transporter
- Phosphoenolpyruvate [cytosol] + D-Sorbitol [extracellular space] -> Pyruvate [cytosol] + D-Sorbitol 6-phosphate [cytosol]. D-sorbitol transport via PEP:Pyr PTS, encoded by NC_014334_2_2482 and NC_014334_2_2483 and NC_014334_2_2484.

Glycogen and sucrose metabolism
- D-Fructose 6-phosphate + UDPglucose -> H+ + Sucrose 6-phosphate + UDP in the cytosol. Sucrose phosphate synthase (EC 2.4.1.14), encoded by NC_014334_2_1831.

Lipopolysaccharide biosynthesis
- DTDP-L-rhamnose + NADP+ <-> DTDP-4-dehydro-6-deoxy-L-mannose + H+ + NADPH in the cytosol. DTDP-4-dehydrorhamnose reductase (EC 1.1.1.133), encoded by NC_014334_2_1815.

Cofactor and Prosthetic Group Metabolism
- Hydrogen peroxide + Reduced thioredoxin -> 2 H2O + Oxidized thioredoxin in the cytosol. Hydrogen peroxide reductase (thioredoxin) (EC 1.11.1.16), encoded by NC_014334_2_1558 or NC_014334_2_2261 or NC_014334_2_273.

Thiamine metabolism
- H2O + Thiamin -> 4-Amino-5-hydroxymethyl-2-methylpyrimidine + 4-Methyl-5-(2-hydroxyethyl)-thiazole + H+ in the cytosol. Thiaminase (EC 3.5.99.2), encoded by NC_014334_2_328.

Tryptophan metabolism
- 2-Oxoglutarate + L-Tryptophan <-> L-Glutamate + Indolepyruvate in the cytosol. Tryptophan transaminase (EC 2.6.1.27), encoded by NC_014334_2_1454 or NC_014334_2_2386.

Aminosugar metabolism
- H2O + UDP-N-acetyl-D-glucosamine -> N-Acetyl-D-mannosamine + H+ + UDP in the cytosol. UDP-N-acetyl-D-glucosamine 2-epimerase (Hydrolysis) (EC 5.1.3.7), encoded by NC_014334_2_1782.